2-Oxocarboxylic acid metabolism - Moschus berezovskii (Chinese forest musk deer)
KEGG pathway mbez01210
Organism: Moschus berezovskii (Chinese forest musk deer) (Eukaryotes > Animals > Mammals > Artiodactyla)
Projected from a reference pathway through KEGG orthologs, so not all of it need apply to this organism.
Class: Pathway map

## Citrate cycle, first carbon oxidation, oxaloacetate => 2-oxoglutarate (module M00010, complete in this genome)
Step 1: Oxaloacetate + Acetyl-CoA => Citrate. Citrate + CoA <=> Acetyl-CoA + H2O + Oxaloacetate (R00351, EC 2.3.3.1). Catalysed by citrate synthase: CS (129537128).
Step 2: Citrate => Isocitrate. Citrate <=> cis-Aconitate + H2O (R01325, EC 4.2.1.3). Catalysed by aconitate hydratase: ACO2 (129536972), ACO1 (129557516). Then: Isocitrate <=> cis-Aconitate + H2O (R01900, EC 4.2.1.3). Catalysed by aconitate hydratase: ACO2, ACO1. Alternatively: Citrate <=> Isocitrate (R01324, EC 4.2.1.3). Catalysed by aconitate hydratase: ACO2, ACO1.
Step 3: Isocitrate => 2-Oxoglutarate. Isocitrate + NADP+ <=> Oxalosuccinate + NADPH + H+ (R01899, EC 1.1.1.42). Catalysed by isocitrate dehydrogenase: IDH1 (129538100), IDH2 (129550292). Then: Oxalosuccinate <=> 2-Oxoglutarate + CO2 (R00268, EC 1.1.1.42). Catalysed by isocitrate dehydrogenase: IDH1, IDH2. Alternatively: Isocitrate + NADP+ <=> 2-Oxoglutarate + CO2 + NADPH + H+ (R00267, EC 1.1.1.42). Catalysed by isocitrate dehydrogenase: IDH1, IDH2. Alternatively: Isocitrate + NAD+ <=> 2-Oxoglutarate + CO2 + NADH + H+ (R00709, EC 1.1.1.41). Catalysed by isocitrate dehydrogenase (NAD+): IDH3A (129550402), IDH3B (129560638), IDH3G (129564519).

## Further reactions
3-Methyl-2-oxobutanoic acid <=> L-Valine. L-Valine + 2-Oxoglutarate <=> 3-Methyl-2-oxobutanoic acid + L-Glutamate (R01214, EC 2.6.1.42). Catalysed by branched-chain amino acid aminotransferase: BCAT1 (129536914), BCAT2 (129546576).
(S)-3-Methyl-2-oxopentanoic acid <=> L-Isoleucine. L-Isoleucine + 2-Oxoglutarate <=> (S)-3-Methyl-2-oxopentanoic acid + L-Glutamate (R02199, EC 2.6.1.42). Catalysed by branched-chain amino acid aminotransferase: BCAT1, BCAT2.
L-Glutamate => N-Acetyl-L-glutamate. Acetyl-CoA + L-Glutamate <=> CoA + N-Acetyl-L-glutamate (R00259, EC 2.3.1.1). Catalysed by N-acetylglutamate synthase: NAGS (129544473).
N-Acetylornithine => L-Ornithine. N-Acetylornithine + H2O <=> Acetate + L-Ornithine (R00669, EC 3.5.1.14). Catalysed by aminoacylase: ACY1 (129547889).
2-Oxoglutarate <=> L-Glutamate. L-Alanine + 2-Oxoglutarate <=> Pyruvate + L-Glutamate (R00258, EC 2.6.1.2). Catalysed by alanine transaminase: GPT2 (129547134), GPT (129560202).
Links 2-Oxoglutarate + L-Phenylalanine and L-Glutamate + Phenylpyruvate. L-Phenylalanine + 2-Oxoglutarate <=> Phenylpyruvate + L-Glutamate (R00694, EC 2.6.1.1). Catalysed by aspartate aminotransferase, cytoplasmic: GOT1L1 (129549232), GOT1 (129555462); aspartate aminotransferase, mitochondrial: GOT2 (129547051).
Links 2-Oxoglutarate + L-Tyrosine and L-Glutamate + 3-(4-Hydroxyphenyl)pyruvate. L-Tyrosine + 2-Oxoglutarate <=> 3-(4-Hydroxyphenyl)pyruvate + L-Glutamate (R00734, EC 2.6.1.1). Catalysed by aspartate aminotransferase, cytoplasmic: GOT1L1, GOT1; aspartate aminotransferase, mitochondrial: GOT2.
2-Oxoglutarate => Succinyl-CoA. 2-Oxoglutarate + CoA + NAD+ <=> Succinyl-CoA + CO2 + NADH + H+ (R08549, EC 1.2.1.105). Catalysed by 2-oxoglutarate dehydrogenase E1 component: OGDH (129552559), OGDHL (129555998); dihydrolipoyl dehydrogenase: DLD (129552405); 2-oxoglutarate dehydrogenase E2 component (dihydrolipoamide succinyltransferase): DLST (129562553).
2-Oxoadipate => Glutaryl-CoA. 2-Oxoadipate + CoA + NAD+ <=> Glutaryl-CoA + CO2 + NADH + H+ (R01933, EC 1.2.1.-). Catalysed by dihydrolipoyl dehydrogenase: DLD; 2-oxoglutarate dehydrogenase E2 component (dihydrolipoamide succinyltransferase): DLST; 2-oxoadipate dehydrogenase E1 component: DHTKD1 (129557058).
2-Oxoadipate <=> L-2-Aminoadipate. L-2-Aminoadipate + 2-Oxoglutarate <=> 2-Oxoadipate + L-Glutamate (R01939, EC 2.6.1.39). Catalysed by kynurenine/2-aminoadipate aminotransferase: AADAT (129557470), 129557471.
Pyruvate => Acetyl-CoA. Pyruvate + CoA + NAD+ <=> Acetyl-CoA + CO2 + NADH + H+ (R00209, EC 1.2.1.104). Catalysed by pyruvate dehydrogenase E1 component subunit alpha: PDHA2 (129562118), PDHA1 (129564493); pyruvate dehydrogenase E1 component subunit beta: PDHB (129547967); dihydrolipoyl dehydrogenase: DLD; pyruvate dehydrogenase E2 component (dihydrolipoyllysine-residue acetyltransferase): DLAT (129554326).
3-Methyl-2-oxobutanoic acid => 2-Methylpropanoyl-CoA. 3-Methyl-2-oxobutanoic acid + CoA + NAD+ <=> 2-Methylpropanoyl-CoA + CO2 + NADH + H+ (R01210, EC 1.2.1.25). Catalysed by 2-oxoisovalerate dehydrogenase E1 component subunit alpha: BCKDHA (129546777); 2-oxoisovalerate dehydrogenase E1 component subunit beta: BCKDHB (129560747); dihydrolipoyl dehydrogenase: DLD; 2-oxoisovalerate dehydrogenase E2 component (dihydrolipoyl transacylase): DBT (129540917).
2-Oxobutanoate <=> (S)-2-Aminobutanoate. (S)-2-Aminobutanoate + 2-Oxoglutarate <=> 2-Oxobutanoate + L-Glutamate (R10991, EC 2.6.1.42). Catalysed by branched-chain amino acid aminotransferase: BCAT1, BCAT2.
2-Oxobutanoate <=> (S)-2-Aminobutanoate. L-Alanine + 2-Oxobutanoate <=> Pyruvate + (S)-2-Aminobutanoate (R10992, EC 2.6.1.44). Catalysed by alanine-glyoxylate transaminase / (R)-3-amino-2-methylpropionate-pyruvate transaminase: AGXT2 (129553099).
(S)-3-Methyl-2-oxopentanoic acid => (S)-2-Methylbutanoyl-CoA. (S)-3-Methyl-2-oxopentanoic acid + CoA + NAD+ <=> (S)-2-Methylbutanoyl-CoA + CO2 + NADH + H+ (R03171, EC 1.2.1.25). Catalysed by 2-oxoisovalerate dehydrogenase E1 component subunit alpha: BCKDHA; 2-oxoisovalerate dehydrogenase E1 component subunit beta: BCKDHB; dihydrolipoyl dehydrogenase: DLD; 2-oxoisovalerate dehydrogenase E2 component (dihydrolipoyl transacylase): DBT.
Oxaloacetate <=> L-Aspartate. L-Aspartate + 2-Oxoglutarate <=> Oxaloacetate + L-Glutamate (R00355, EC 2.6.1.1). Catalysed by aspartate aminotransferase, cytoplasmic: GOT1L1, GOT1; aspartate aminotransferase, mitochondrial: GOT2.
4-Methyl-2-oxopentanoate <=> L-Leucine. L-Leucine + 2-Oxoglutarate <=> 4-Methyl-2-oxopentanoate + L-Glutamate (R01090, EC 2.6.1.42). Catalysed by branched-chain amino acid aminotransferase: BCAT1, BCAT2.
4-Methyl-2-oxopentanoate => 3-Methylbutanoyl-CoA. 4-Methyl-2-oxopentanoate + CoA + NAD+ <=> 3-Methylbutanoyl-CoA + CO2 + NADH + H+ (R01651, EC 1.2.1.25). Catalysed by 2-oxoisovalerate dehydrogenase E1 component subunit alpha: BCKDHA; 2-oxoisovalerate dehydrogenase E1 component subunit beta: BCKDHB; dihydrolipoyl dehydrogenase: DLD; 2-oxoisovalerate dehydrogenase E2 component (dihydrolipoyl transacylase): DBT.
L-Alanine <=> Pyruvate. L-Alanine + Glyoxylate <=> Pyruvate + Glycine (R00369, EC 2.6.1.44). Catalysed by alanine-glyoxylate transaminase / (R)-3-amino-2-methylpropionate-pyruvate transaminase: AGXT2; alanine-glyoxylate transaminase / serine-glyoxylate transaminase / serine-pyruvate transaminase: AGXT (129541342).
Links 2-Oxo-5-methylthiopentanoic acid and Homomethionine. 2-Oxo-5-methylthiopentanoic acid + L-Amino acid <=> Homomethionine + 2-Oxo acid (R08622, EC 2.6.1.-). Catalysed by branched-chain amino acid aminotransferase: BCAT1, BCAT2.
Links 2-Oxo-6-methylthiohexanoic acid and Dihomomethionine. 2-Oxo-6-methylthiohexanoic acid + L-Amino acid <=> Dihomomethionine + 2-Oxo acid (R08626, EC 2.6.1.-). Catalysed by branched-chain amino acid aminotransferase: BCAT1, BCAT2.

## Modules complete in this genome
Lysine degradation, lysine => saccharopine => acetoacetyl-CoA (M00032)
Citrate cycle, first carbon oxidation, oxaloacetate => 2-oxoglutarate (M00010)
Citrate cycle, second carbon oxidation, 2-oxoglutarate => oxaloacetate (M00011)
Pyruvate oxidation, pyruvate => acetyl-CoA (M00307)
